Path2Models BMID000000142609: Pantothenate and CoA biosynthesis
Organism: Staphylococcus aureus subsp. aureus 71193
19 reactions and 16 genes.
The model assigns no subsystems; reactions are grouped by the KEGG pathway of their KEGG reaction, so a group may be only a fragment of its pathway. Arrows are two-way because the pipeline did not curate directions.

1. pyruvate:pyruvate acetaldehydetransferase (decarboxylating), EC 2.2.1.6, 4.1.3.18
   H(+) + 2 pyruvate <-> CO(2) + 2-acetyllactate  (intracellular)
   Genes: ST398NM01_2093 or ST398NM01_2094 or ST398NM01_2268
   KEGG R00006, R00226

2. 2,3-Dihydroxy-3-methylbutanoate:NADP+ oxidoreductase (isomerizing), EC 1.1.1.86
   H(+) + 2-acetyllactate + NADPH <-> NADP(+) + 2,3-dihydroxy-3-methylbutanoate  (intracellular)
   Genes: ST398NM01_2095
   KEGG R03051, R04439

3. 2,3-Dihydroxy-3-methylbutanoate hydro-lyase, EC 4.2.1.9
   2,3-dihydroxy-3-methylbutanoate <-> H2O + 3-methyl-2-oxobutanoate  (intracellular)
   Genes: ST398NM01_2092
   KEGG R01209, R04441

4. L-Valine:2-oxoglutarate aminotransferase, EC 2.6.1.42, 2.6.1.6
   3-methyl-2-oxobutanoate + L-glutamate <-> L-valine zwitterion + 2-oxoglutarate  (intracellular)
   Genes: ST398NM01_0629
   KEGG R01214

5. 5,10-Methylenetetrahydrofolate:3-methyl-2-oxobutanoate hydroxymethyltransferase, EC 2.1.2.11
   (6R)-5,10-methylenetetrahydrofolate + H2O + 3-methyl-2-oxobutanoate <-> (6S)-5,6,7,8-tetrahydrofolate + 2-dehydropantoate  (intracellular)
   Genes: ST398NM01_2647
   KEGG R01226

6. (R)-Pantoate:NADP+ 2-oxidoreductase, EC 1.1.1.169
   H(+) + NADPH + 2-dehydropantoate <-> NADP(+) + (R)-pantoate  (intracellular)
   Genes: ST398NM01_2495 or ST398NM01_2648
   KEGG R02472

7. (R)-Pantoate:beta-alanine ligase (AMP-forming), EC 6.3.2.1
   H(+) + diphosphate(3-) + AMP + (R)-pantothenate <-> beta-alanine zwitterion + ATP + (R)-pantoate  (intracellular)
   Genes: ST398NM01_2646
   KEGG R02473

8. L-aspartate 1-carboxy-lyase (beta-alanine-forming), EC 4.1.1.11, 4.1.1.15
   H(+) + L-aspartate(1-) <-> CO(2) + beta-alanine zwitterion  (intracellular)
   Genes: ST398NM01_2645
   KEGG R00489

9. Pantothenate amidohydrolase, EC 3.5.1.22
   H2O + (R)-pantothenate <-> beta-alanine zwitterion + (R)-pantoate  (intracellular)
   Genes: ST398NM01_2646
   KEGG R02474

10. N-[(R)-4'-Phosphopantothenoyl]-L-cysteine carboxy-lyase, EC 4.1.1.36
   H(+) + N-[(R)-4-phosphonatopantothenoyl]-L-cysteinate <-> CO(2) + D-pantetheine 4'-phosphate  (intracellular)
   Genes: ST398NM01_1209
   KEGG R03269

11. ATP:pantothenate 4'-phosphotransferase, EC 2.7.1.33, 2.7.1.34
   H(+) + D-pantetheine 4'-phosphate + ADP <-> pantetheine + ATP  (intracellular)
   Genes: ST398NM01_2172
   KEGG R02971

12. ATP:pantetheine-4'-phosphate adenylyltransferase, EC 2.7.7.3
   H(+) + ATP + D-pantetheine 4'-phosphate <-> diphosphate(3-) + 3'-dephospho-CoA(2-)  (intracellular)
   Genes: ST398NM01_1121
   KEGG R03035

13. ATP:dephospho-CoA 3'-phosphotransferase, EC 2.7.1.24
   H(+) + CoA + ADP <-> ATP + 3'-dephospho-CoA(2-)  (intracellular)
   Genes: ST398NM01_1742
   KEGG R00130

14. Dephospho-CoA nucleotidohydrolase, EC 3.6.1.9
   H2O + 3'-dephospho-CoA(2-) <-> 2 H(+) + AMP + D-pantetheine 4'-phosphate  (intracellular)
   Genes: ST398NM01_1121
   KEGG R03036

15. (R)-4'-Phosphopantothenate:L-cysteine ligase, EC 6.3.2.5
   H(+) + diphosphate(3-) + AMP + N-[(R)-4-phosphonatopantothenoyl]-L-cysteinate <-> ATP + (R)-4'-phosphopantothenate + L-cysteine zwitterion  (intracellular)
   Genes: ST398NM01_1209
   KEGG R04230

16. (R)-4'-Phosphopantothenate:L-cysteine ligase, EC 6.3.2.5
   (R)-4'-phosphopantothenate + L-cysteine zwitterion + CTP(3-) <-> H(+) + diphosphate(3-) + CMP + N-[(R)-4-phosphonatopantothenoyl]-L-cysteinate  (intracellular)
   Genes: ST398NM01_1209
   KEGG R04231

17. ATP:pantothenate 4'-phosphotransferase, EC 2.7.1.33
   H(+) + N-[(R)-4-phosphonatopantothenoyl]-L-cysteinate + ADP <-> ATP + N-[(R)-pantothenoyl]-L-cysteinate  (intracellular)
   Genes: ST398NM01_2172
   KEGG R04391

18. ATP:pantothenate 4'-phosphotransferase, EC 2.7.1.33
   H(+) + (R)-4'-phosphopantothenate + ADP <-> ATP + (R)-pantothenate  (intracellular)
   Genes: ST398NM01_2172
   KEGG R03018

19. CoA:apo-[acyl-carrier-protein] pantetheinephosphotransferase, EC 2.7.8.-, 2.7.8.7
   CoA + apo-[acyl-carrier protein] <-> adenosine 3',5'-bisphosphate + holo-[acyl-carrier protein]  (intracellular)
   Genes: ST398NM01_2112
   KEGG R01625

Genes: ST398NM01_0629, ST398NM01_2092, ST398NM01_2093, ST398NM01_2094, ST398NM01_2268, ST398NM01_2646, ST398NM01_2645, ST398NM01_1742, ST398NM01_2112, ST398NM01_2172, ST398NM01_1209, ST398NM01_2495, ST398NM01_2648, ST398NM01_2647, ST398NM01_2095, ST398NM01_1121